Flavonoid biosynthesis in Streptococcus salivarius (strain CCHSS3)
Subsystem of Path2Models BMID000000141087, a genome-scale metabolic model of Streptococcus salivarius (strain CCHSS3). It holds 1 reaction and 1 gene.
The model assigns no subsystems; reactions are grouped by the KEGG pathway of their KEGG reaction, so a group may be only a fragment of its pathway. Arrows are two-way because the pipeline did not curate directions.

1. S-Adenosyl-L-methionine:caffeoyl-CoA 3-O-methyltransferase, EC 2.1.1.104
   H(+) + S-adenosyl-L-homocysteine + feruloyl-CoA ⇌ S-adenosyl-L-methionine + caffeoyl-CoA  (intracellular)
   Genes: MetaCyc_GI6B_463_MONOMER